Steroid metabolism in an organism or community that the file does not name
Subsystem of Recon 2.2 (macsbio/efmviz), a genome-scale metabolic model of an organism or community that the file does not name. It holds 95 reactions and 42 genes.

- 17beta-hydroxy-5alpha-androstan-3-one + 3'-phosphonato-5'-adenylyl sulfate(4-) → 5alpha-Dihydrotestosterone sulfate + adenosine 3',5'-bismonophosphate(4-) in the cytoplasm. 5alpha-Dihydrotestosterone sulfotransferase (EC 2.8.2.2), encoded by HGNC:11455 or HGNC:11458.
- cholesterol → 4-methylpentanal + pregnenolone in the mitochondrion. Cytochrome P450 11A1, mitochondrial [Precursor] (EC 1.14.15.67), encoded by HGNC:2590. NOTES: reaction sequence mx steps, grouped into single reaction uses adrenal ferredoxin NJ
- 11-deoxycorticosterone → corticosterone in the mitochondrion. Steroid 11-beta-hydroxylase (EC 1.14.15.4), encoded by HGNC:2591. NOTES: Characterization of cyp11b1 activity in transfected cos-7 cells using 11-deoxycorticosterone (DOC) as substrate and corticosterone formation quantifed by HPLC
- 11-deoxycortisol → cortisol in the mitochondrion. Steroid 11-beta-hydroxylase (EC 1.14.15.4), encoded by HGNC:2591. NOTES: both PMID's refer to enzymatic data being characterised in transfected (with human cyp11b1) cos-7 cells for the conversion of  11-deoxycortisol to cortisol
- cortisol → 11beta-hydroxyandrost-4-ene-3,17-dione + acetate in the mitochondrion. RE2768, no gene assigned.
- 11-deoxycorticosterone → aldosterone in the mitochondrion. Steroid 11-beta-hydroxylase (EC 1.14.15.4), encoded by HGNC:2592. NOTES: Characterization of cyp11b1 activity in transfected cos-7 cells using 11-deoxycorticosterone (DOC) as substrate and quantifying aldosterone production by HPLC
- dehydroepiandrosterone sulfate(1-) → dehydroepiandrosterone in the endoplasmic reticulum. Steryl-sulfatase (EC 3.1.6.2), encoded by HGNC:11425.
- dehydroepiandrosterone → androst-4-ene-3,17-dione in the endoplasmic reticulum. 3 beta-hydroxysteroid dehydrogenase/delta 5-->4-isomerase type I (EC 5.3.3.1), encoded by HGNC:5218. NOTES: kinetic studies done with recombinant human cDNA transfected into baculovirus
- androst-4-ene-3,17-dione → testosterone in the endoplasmic reticulum. 17-beta-hydroxysteroid dehydrogenase (EC 1.1.1.62), encoded by HGNC:5211. NOTES: microsomal NAD as cofactor HSD type 2 recheck/confirm comparmentalization - type 1: cytosol, types 2,3: microsomes NJ
- testosterone → 17beta-estradiol + formate in the endoplasmic reticulum. aromatase (EC 1.14.14.1), encoded by HGNC:2594. NOTES: human aromatase cDNA transfected cell lines used and kinetic properties described with tritiated androstenedione as substrate
- 17beta-estradiol → hestratriol r in the endoplasmic reticulum. cytochrome P450 1B1 (EC 1.14.14.1), no gene assigned. NOTES: _4 hydroxylation of 17 beta estradiol NJ
- 17beta-estradiol + UDP-alpha-D-glucuronate(3-) → 17beta-estradiol 3-glucosiduronic acid in the endoplasmic reticulum. UDP-glucuronosyltransferase 1-10 precursor, microsomal (EC 2.4.1.17), encoded by HGNC:12531 or HGNC:12540.
- testosterone → 19-hydroxytestosterone in the endoplasmic reticulum. cytochrome p450 P450 3A43 (EC 1.14.14.1), encoded by HGNC:17450. NOTES: omega hydroxylation of testosterone NJ
- testosterone → 6beta-hydroxytestosterone in the endoplasmic reticulum. cytochrome p450 P450 3A7, encoded by HGNC:2640. NOTES: _3 beta hydroxylation of testosterone NJ
- testosterone → 17beta-hydroxy-5alpha-androstan-3-one in the endoplasmic reticulum. 3-oxo-5-alpha-steroid 4-dehydrogenase (EC 1.3.99.5), encoded by HGNC:11284 or HGNC:11285. NOTES: there are actually two types, but the difference between them lies in optimal pH function - grouped as one reaction at his point to eliminate redundancy. NADP known to be cofactor NJ. human 5alpha-HSD activity determined in transfected COS cells using C-14 labelled testosterone as substrate
- 17beta-hydroxy-5alpha-androstan-3-one + UDP-alpha-D-glucuronate(3-) → 5alpha-Dihydrotestosterone glucuronide in the endoplasmic reticulum. UDP-glucuronosyltransferase 1-10 precursor, microsomal (EC 2.4.1.17), encoded by HGNC:13479.
- testosterone + UDP-alpha-D-glucuronate(3-) → testosterone 17-glucosiduronic acid in the endoplasmic reticulum. UDP-glucuronosyltransferase 1-10 precursor, microsomal (EC 2.4.1.17), encoded by HGNC:12531 or HGNC:12540 or HGNC:13479.
- androst-4-ene-3,17-dione → Estrone cytosol + formate in the endoplasmic reticulum. aromatase (EC 1.14.14.1), encoded by HGNC:2594. NOTES: Kinetic parameters determined for wild type aromatase and allozymes with tritiated androstenedione as substrate
- Estrone cytosol → 17beta-estradiol in the endoplasmic reticulum. testicular 17-beta-hydroxysteroid dehydrogenase (EC 1.1.1.62), encoded by HGNC:5215. NOTES: Recombinant cDNA from human granulosa cells were purified and used in an enzyme assay, Km and Kcat values quantified
- Estrone cytosol → 17beta-estradiol in the endoplasmic reticulum. 17-beta-hydroxysteroid dehydrogenase (EC 1.1.1.62), encoded by HGNC:5211. NOTES: microsomal NAD as cofactor HSD type 2 recheck/confirm comparmentalization - type 1: cytosol, types 2,3: microsomes NJ
- Estrone cytosol + UDP-alpha-D-glucuronate(3-) → Estrone glucuronide in the endoplasmic reticulum. UDP-glucuronosyltransferase 1-10 precursor, microsomal (EC 2.4.1.17), encoded by HGNC:12531 or HGNC:12540.
- androst-4-ene-3,17-dione → 5alpha-androstane-3,17-dione in the endoplasmic reticulum. 3-oxo-5-alpha-steroid 4-dehydrogenase (EC 1.3.99.5), encoded by HGNC:11284 or HGNC:11285. PMID 14643063. NOTES: see PMID: 14643063 there are actually two types, but the difference between them lies in optimal pH function - grouped as one reaction at his point to eliminate redundancy. NADP known to be cofactor NJ
- 5alpha-androstane-3,17-dione → androsterone in the endoplasmic reticulum. 3 alpha-hydroxysteroid dehydrogenase (type 3) (EC 1.1.1.225), encoded by HGNC:387. PMID 14643063. NOTES: Microsomal rxn see PMID: 14643063 substrate specificity still not clear (nad vs nadp) NJ
- androsterone → 16alpha-hydroxydehydroepiandrosterone in the endoplasmic reticulum. 17-beta-hydroxysteroid dehydrogenase (type 7) (EC 1.1.1.62), encoded by HGNC:5215. PMID 14643063. NOTES: see PMID: 14643063 inferred use of O2 for oxidation - biochemical details have not yet been experimentally elucidated NJ
- 16alpha-hydroxydehydroepiandrosterone → 5alpha-androstane-3,17-dione in the endoplasmic reticulum. 3 beta-hydroxysteroid dehydrogenase type 1, encoded by HGNC:5218. PMID 14643063. NOTES: see PMID: 14643063 specific cofactors/etc have not yet been determined - largely inferred NJ
- 5alpha-androstane-3,17-dione → androsterone in the endoplasmic reticulum. 3 alpha-hydroxysteroid dehydrogenase (type 3) (EC 1.1.1.225), encoded by HGNC:387. PMID 14643063. NOTES: Microsomal rxn see PMID: 14643063 substrate specificity still not clear (nad vs nadp) NJ
- androsterone + UDP-alpha-D-glucuronate(3-) → androsterone 3-glucosiduronic acid in the endoplasmic reticulum. UDP-glucuronosyltransferase 1-10 precursor, microsomal (EC 2.4.1.17), encoded by HGNC:12531 or HGNC:12540 or HGNC:12547 or HGNC:12554 or HGNC:13479.
- androsterone → 5alpha-androstane-3,17-dione in the endoplasmic reticulum. 3 alpha-hydroxysteroid dehydrogenase (type 3) (EC 1.1.1.225), encoded by HGNC:387. PMID 14643063. NOTES: Microsomal rxn see PMID: 14643063 substrate specificity still not clear (nad vs nadp) NJ
- androsterone → 5alpha-androstane-3,17-dione in the endoplasmic reticulum. 3 alpha-hydroxysteroid dehydrogenase (type 3) (EC 1.1.1.225), encoded by HGNC:387. PMID 14643063. NOTES: Microsomal rxn see PMID: 14643063 substrate specificity still not clear (nad vs nadp) NJ
- 16alpha-hydroxydehydroepiandrosterone → 5alpha-androstane-3,17-dione in the endoplasmic reticulum. 3 beta-hydroxysteroid dehydrogenase type 1, encoded by HGNC:5218. PMID 14643063. NOTES: see PMID: 14643063 specific cofactors/etc have not yet been determined - largely inferred NJ
- androst-4-ene-3,17-dione → testosterone in the endoplasmic reticulum. testicular 17-beta-hydroxysteroid dehydrogenase (EC 1.1.1.62), encoded by HGNC:5212. NOTES: Human kidney cell line used and Km/Vmax quantified
- estrone 3-sulfate(1-) → Estrone cytosol in the endoplasmic reticulum. Steryl-sulfatase (EC 3.1.6.2), encoded by HGNC:11425.
- 17alpha-hydroxyprogesterone → acetate + androst-4-ene-3,17-dione in the mitochondrion. RE1096, encoded by HGNC:2597 and HGNC:9208.
- 17alpha-hydroxypregnenolone → acetate + dehydroepiandrosterone in the mitochondrion. RE1134, encoded by HGNC:2597 and HGNC:9208.
- cortisol → 11beta-hydroxyandrost-4-ene-3,17-dione + acetate in the cytoplasm. RE2768, no gene assigned.
- progesterone → (20S)-20-hydroxypregn-4-en-3-one in the cytoplasm. aldo-keto reductase family 1, member C1 (chlordecone reductase; 3-alpha hydroxysteroid dehydrogenase, type I; dihydrodiol dehydrogenase 4) (EC 1.3.1.20), encoded by HGNC:384.
- cholesterol + 3'-phosphonato-5'-adenylyl sulfate(4-) → cholesterol sulfate + adenosine 3',5'-bismonophosphate(4-) in the cytoplasm. steroid sulfotransferase (EC 2.8.2.2), encoded by HGNC:11455 or HGNC:11459.
- cholesterol sulfate → cholesterol in the cytoplasm. RE1100 (EC 3.1.6.2), encoded by HGNC:11425.
- cholesterol → cholesterol sulfate in the cytoplasm. RE1100 (EC 3.1.6.2), encoded by HGNC:11425.
- dehydroepiandrosterone + 3'-phosphonato-5'-adenylyl sulfate(4-) → dehydroepiandrosterone sulfate(1-) + adenosine 3',5'-bismonophosphate(4-) in the cytoplasm. Dehydroepiandrosterone sulfotransferase (EC 2.8.2.2), encoded by HGNC:11377 or HGNC:11455 or HGNC:11458.
- dehydroepiandrosterone sulfate(1-) → dehydroepiandrosterone in the cytoplasm. Steryl-sulfatase (EC 3.1.6.2), encoded by HGNC:11425.
- Estrone cytosol + 3'-phosphonato-5'-adenylyl sulfate(4-) → estrone 3-sulfate(1-) + adenosine 3',5'-bismonophosphate(4-) in the cytoplasm. Estrogen sulfotransferase (EC 2.8.2.4), encoded by HGNC:11377 or HGNC:11453 or HGNC:11455.
- estrone 3-sulfate(1-) → Estrone cytosol in the cytoplasm. Steryl-sulfatase (EC 3.1.6.2), encoded by HGNC:11425.
- Estrone cytosol → 17beta-estradiol in the cytoplasm. testicular 17-beta-hydroxysteroid dehydrogenase (EC 1.1.1.62), encoded by HGNC:3554 or HGNC:5210. NOTES: direct enzymatic rates quantified in human brain tissue
- 17beta-estradiol → Estrone cytosol in the cytoplasm. testicular 17-beta-hydroxysteroid dehydrogenase (EC 1.1.1.62), encoded by HGNC:3554 or HGNC:5210. NOTES: direct enzymatic rates quantified in human brain tissue
- cortisone → cortisol in the endoplasmic reticulum. 11-beta-hydroxysteroid dehydrogenase type 1 (EC 1.1.1.146), encoded by HGNC:5208.
- cortisol → 11beta-hydroxyandrost-4-ene-3,17-dione + acetaldehyde in the endoplasmic reticulum. RE2768, encoded by HGNC:2597 and HGNC:9208.
- cortisol → cortisone in the endoplasmic reticulum. 11-beta-hydroxysteroid dehydrogenase type 1 (EC 1.1.1.146), encoded by HGNC:5208.
- cortisone → cortisol in the endoplasmic reticulum. 11-beta-hydroxysteroid dehydrogenase type 2 (EC 1.1.1.146), encoded by HGNC:5209.
- cortisol → cortisone in the endoplasmic reticulum. 11-beta-hydroxysteroid dehydrogenase type 2 (EC 1.1.1.146), encoded by HGNC:5209.
- pregnenolone → progesterone in the cytoplasm. 3 beta-hydroxysteroid dehydrogenase/delta 5-->4-isomerase type I (EC 5.3.3.1), encoded by HGNC:5217. NOTES: progesterone prduction measured after the incubation of human granulosa cells with pregnenolone
- pregnenolone → progesterone in the endoplasmic reticulum. 3 beta-hydroxysteroid dehydrogenase/delta 5-->4-isomerase type I (EC 5.3.3.1), encoded by HGNC:5218. NOTES: progesterone prduction measured after the incubation of human granulosa cells with pregnenolone
- progesterone → 17alpha-hydroxyprogesterone in the endoplasmic reticulum. Cytochrome P450 17A1 (EC 1.14.99.9), encoded by HGNC:2593. NOTES: ER inferred from lit ref  - RETURN AND CHECK AFTER DEEPER LIT SEARCH NJ. Kinetic studies conducted with recombinant e.coli transfected with human p450c17 with progesterone used as substrate and 17alpha-hydroxyprogesterone formation quantified
- 17alpha-hydroxyprogesterone → acetaldehyde + androst-4-ene-3,17-dione in the endoplasmic reticulum. Cytochrome P450 17A1 (EC 1.14.99.9), encoded by HGNC:2597 and HGNC:9208. NOTES: ER noted in locuslink ref - RETURN AND CHECK AFTER DEEPER LIT SEARCH NJ. Kinetic parameters quantified using microsomal proteins from fetal testicular tissue with tritiated hydroxy-progesterone as substrate
- 17alpha-hydroxyprogesterone → 11-deoxycortisol in the endoplasmic reticulum. Steroid 21-hydroxylase (EC 1.14.99.10), encoded by HGNC:2600. NOTES: aka CYP21B NJ. human cyp21a2 kinetic activity characterised in transfected cos-1 cells with tritiated hydroxy-progesterone and progesterone as substrates
- 17alpha-hydroxyprogesterone → acetate + androst-4-ene-3,17-dione in the endoplasmic reticulum. RE1096, encoded by HGNC:2593.
- progesterone → 11-deoxycorticosterone in the endoplasmic reticulum. Steroid 21-hydroxylase (EC 1.14.99.10), encoded by HGNC:2600. NOTES: aka CYP21B NJ. human cyp21a2 kinetic activity characterised in transfected cos-1 cells with tritiated hydroxy-progesterone and progesterone as substrates
- 17alpha-hydroxypregnenolone → 17alpha-hydroxyprogesterone in the cytoplasm. 3 beta-hydroxysteroid dehydrogenase/delta 5-->4-isomerase type I (EC 5.3.3.1), encoded by HGNC:5217. NOTES: Human 3betaHSD type1 recombinantly expressed in baculovirus, kinetic parameters determined using 17alpha-hydroxypregnenolone as substrate and isomerase activity quantified with dehydroepiandrosterone as substrate
- 17alpha-hydroxyprogesterone → acetate + androst-4-ene-3,17-dione in the cytoplasm. RE1096, no gene assigned.
- androst-4-ene-3,17-dione → testosterone in the cytoplasm. RE2766 (EC 1.1.1.62), encoded by HGNC:5212.
- 3'-phosphonato-5'-adenylyl sulfate(4-) + testosterone → adenosine 3',5'-bismonophosphate(4-) + testosterone sulfate in the cytoplasm. testosterone sulfotransferase (EC 2.8.2.2), encoded by HGNC:11455 or HGNC:11458.
- testosterone → androst-4-ene-3,17-dione in the cytoplasm. RE2766 (EC 1.1.1.62), encoded by HGNC:5212.
- 17alpha-hydroxypregnenolone → 17alpha-hydroxyprogesterone in the endoplasmic reticulum. 3 beta-hydroxysteroid dehydrogenase/delta 5-->4-isomerase type I (EC 5.3.3.1), encoded by HGNC:5218. NOTES: Human 3betaHSD type1 recombinantly expressed in baculovirus, kinetic parameters determined using 17alpha-hydroxypregnenolone as substrate and isomerase activity quantified with dehydroepiandrosterone as substrate
- pregnenolone → 17alpha-hydroxypregnenolone in the endoplasmic reticulum. Cytochrome P450 17A1 (EC 1.14.99.9), encoded by HGNC:2593. NOTES: cytosolic by default - RETURN AND CHECK AFTER DEEPER LIT SEARCH NJ. Kinetic studies conducted with recombinant e.coli transfected with human p450c17 with pregnenolone as substrate
- 17alpha-hydroxypregnenolone → acetaldehyde + dehydroepiandrosterone in the endoplasmic reticulum. Cytochrome P450 17A1 (EC 1.14.99.9), encoded by HGNC:2597 and HGNC:9208. NOTES: ER noted in locuslink ref - RETURN AND CHECK AFTER DEEPER LIT SEARCH NJ. PMID_12915666 quantifies kinetic parameters using microsomal proteins from fetal testicular tissue with tritiated hydroxy-pregnenolone as substrate
- 17alpha-hydroxypregnenolone → acetate + dehydroepiandrosterone in the endoplasmic reticulum. RE1134, encoded by HGNC:2593.
- 17alpha-hydroxypregnenolone → 17alpha-hydroxypregnenolone sulfate in the endoplasmic reticulum. RE1099 (EC 3.1.6.2), encoded by HGNC:11425.
- 17alpha-hydroxypregnenolone sulfate → 17alpha-hydroxypregnenolone in the endoplasmic reticulum. RE1099 (EC 3.1.6.2), encoded by HGNC:11425.
- 3'-phosphonato-5'-adenylyl sulfate(4-) + pregnenolone → adenosine 3',5'-bismonophosphate(4-) + pregnenolone sulfate in the cytoplasm. steroid sulfotransferase (EC 2.8.2.2), encoded by HGNC:11455 or HGNC:11458 or HGNC:11459.
- pregnenolone sulfate → pregnenolone in the cytoplasm. RE1135 (EC 3.1.6.2), encoded by HGNC:11425.
- pregnenolone → pregnenolone sulfate in the cytoplasm. RE1135 (EC 3.1.6.2), encoded by HGNC:11425.
- bilirubin(2-) + UDP-alpha-D-glucuronate(3-) → mono(glucosyluronic acid)bilirubin(2-) in the endoplasmic reticulum. UDP-glucuronosyltransferase 1-10 precursor, microsomal (EC 2.4.1.17), encoded by HGNC:12540. NOTES: bil is taken up by cell - made reversible (actual measurements of deltaG/reversibility not described in literature currently) NJ. rate of estradiol (alpha and beta) glucuronidation by human bilirubin UGT quantified
- mono(glucosyluronic acid)bilirubin(2-) → bilirubin(2-) + UDP-alpha-D-glucuronate(3-) in the endoplasmic reticulum. UDP-glucuronosyltransferase 1-10 precursor, microsomal (EC 2.4.1.17), encoded by HGNC:12540. NOTES: bil is taken up by cell - made reversible (actual measurements of deltaG/reversibility not described in literature currently) NJ. rate of estradiol (alpha and beta) glucuronidation by human bilirubin UGT quantified
- bilirubin(2-) + 2 UDP-alpha-D-glucuronate(3-) → bis(beta-glucosyluronate)bilirubin in the endoplasmic reticulum. UDP-glucuronosyltransferase 1-10 precursor, microsomal (EC 2.4.1.17), encoded by HGNC:12530 or HGNC:12531 or HGNC:12535 or HGNC:12536 or HGNC:12537 or HGNC:12538 or HGNC:12539 or HGNC:12540 or HGNC:12541.
- 3alpha-hydroxy-5beta-androstan-17-one + UDP-alpha-D-glucuronate(3-) → 3alpha-hydroxy-5beta-androstan-17-one 3-glucosiduronic acid in the endoplasmic reticulum. UDP-glucuronosyltransferase 1-10 precursor, microsomal (EC 2.4.1.17), encoded by HGNC:12531 or HGNC:12540.
- Estriol c + UDP-alpha-D-glucuronate(3-) → 16-Glucuronide-estriol in the endoplasmic reticulum. UDP-glucuronosyltransferase 1-10 precursor, microsomal (EC 2.4.1.17), encoded by HGNC:12531 or HGNC:12540 or HGNC:12553 or HGNC:13479.
- 17alpha-hydroxypregnenolone sulfate → 17alpha-hydroxypregnenolone in the cytoplasm. RE1099 (EC 3.1.6.2), encoded by HGNC:11425.
- 17alpha-hydroxypregnenolone → acetate + dehydroepiandrosterone in the cytoplasm. RE1134, no gene assigned.
- 17alpha-hydroxypregnenolone → 17alpha-hydroxypregnenolone sulfate in the cytoplasm. RE1099 (EC 3.1.6.2), encoded by HGNC:11425.
- 17alpha-hydroxypregnenolone sulfate → 17alpha-hydroxypregnenolone in the Golgi apparatus. RE1099 (EC 3.1.6.2), encoded by HGNC:11425.
- 17alpha-hydroxypregnenolone → 17alpha-hydroxypregnenolone sulfate in the Golgi apparatus. RE1099 (EC 3.1.6.2), encoded by HGNC:11425.
- 17alpha-hydroxypregnenolone sulfate → 17alpha-hydroxypregnenolone in the lysosome. RE1099 (EC 3.1.6.2), encoded by HGNC:11425.
- 17alpha-hydroxypregnenolone → 17alpha-hydroxypregnenolone sulfate in the lysosome. RE1099 (EC 3.1.6.2), encoded by HGNC:11425.
- cholesterol sulfate → cholesterol in the Golgi apparatus. RE1100 (EC 3.1.6.2), encoded by HGNC:11425. NOTES: IT - fixed proton
- cholesterol → cholesterol sulfate in the Golgi apparatus. RE1100 (EC 3.1.6.2), encoded by HGNC:11425. NOTES: IT - fixed proton
- cholesterol sulfate → cholesterol in the lysosome. RE1100 (EC 3.1.6.2), encoded by HGNC:11425. NOTES: IT - fixed proton
- cholesterol → cholesterol sulfate in the lysosome. RE1100 (EC 3.1.6.2), encoded by HGNC:11425. NOTES: IT - fixed proton
- cholesterol sulfate → cholesterol in the endoplasmic reticulum. RE1100 (EC 3.1.6.2), encoded by HGNC:11425.
- cholesterol → cholesterol sulfate in the endoplasmic reticulum. RE1100 (EC 3.1.6.2), encoded by HGNC:11425.
- pregnenolone sulfate → pregnenolone in the Golgi apparatus. RE1135 (EC 3.1.6.2), encoded by HGNC:11425. NOTES: IT - fixed proton
- pregnenolone → pregnenolone sulfate in the Golgi apparatus. RE1135 (EC 3.1.6.2), encoded by HGNC:11425. NOTES: IT - fixed proton
- pregnenolone sulfate → pregnenolone in the lysosome. RE1135 (EC 3.1.6.2), encoded by HGNC:11425. NOTES: IT - fixed proton
- pregnenolone → pregnenolone sulfate in the lysosome. RE1135 (EC 3.1.6.2), encoded by HGNC:11425. NOTES: IT - fixed proton
- pregnenolone sulfate → pregnenolone in the endoplasmic reticulum. RE1135 (EC 3.1.6.2), encoded by HGNC:11425.
- pregnenolone → pregnenolone sulfate in the endoplasmic reticulum. RE1135 (EC 3.1.6.2), encoded by HGNC:11425.

Genes: HGNC:11455, HGNC:11458, HGNC:384, HGNC:11459, HGNC:11377, HGNC:11453, HGNC:5208, HGNC:5209, HGNC:3554, HGNC:5210, HGNC:5211, HGNC:5215, HGNC:387, HGNC:5217, HGNC:5218, HGNC:2590, HGNC:2591, HGNC:2592, HGNC:2593, HGNC:2597, HGNC:9208, HGNC:2594, HGNC:2600, HGNC:17450, HGNC:2640, HGNC:11284, HGNC:11285, HGNC:11425, HGNC:12540, HGNC:12531, HGNC:12530, HGNC:12535, HGNC:12536, HGNC:12537, HGNC:12538, HGNC:12539, HGNC:12541, HGNC:12547, HGNC:12554, HGNC:13479, HGNC:12553, HGNC:5212